Cofactor biosynthesis: Vitamin B12 in an organism or community that the file does not name
Subsystem of iJB785_no_zero_flux (pnnl-predictive-phenomics/syn_bmca), a genome-scale metabolic model of an organism or community that the file does not name. It holds 9 reactions and 11 genes.
The model file names no subsystems; reactions are grouped by the subsystem or pathway that their identifiers have in BiGG, VMH, KEGG or MetaCyc, so a group may be only a fragment of its pathway.

- S-Adenosyl-L-methionine + H2O + Precorrin 5 -> Acetate + S-Adenosyl-L-homocysteine + H+ + Precorrin 6A in the cytosol. Precorrin 5 <=> Precorrin 6X (EC 2.1.1.152), encoded by SYNPCC7942_RS00965. Rhea 18262, 18261; KEGG R05219; MetaNetX MNXR103404.
- NADP+ + Precorrin 6B <-> 2 H+ + NADPH + Precorrin 6A in the cytosol. Precorrin-6A reductase, encoded by SYNPCC7942_RS00110.
- H+ + NADH + O2 + Precorrin 3 A -> H2O + NAD+ + Precorrin 3B in the cytosol. Precorrin-3B synthase, encoded by SYNPCC7942_RS09390.
- S-Adenosyl-L-methionine + Precorrin 3B -> S-Adenosyl-L-homocysteine + 2 H+ + Precorrin 4 in the cytosol. Precorrin-3B  methyltransferase, encoded by SYNPCC7942_RS09405.
- 2 S-Adenosyl-L-methionine + Precorrin 6B -> 2 S-Adenosyl-L-homocysteine + CO2 + 3 H+ + Precorrin 8 in the cytosol. Precorrin-6B  methyltransferase, encoded by SYNPCC7942_RS09385.
- H+ + Precorrin 8 <-> Hydrogenobyrinate in the cytosol. Precorrin-8X methylmutase (EC 5.4.99.61), encoded by SYNPCC7942_RS09395. Rhea 22515, 22512; KEGG R05177; MetaNetX MNXR138689.
- 2 ATP + 2 L-Glutamine + 2 H2O + Hydrogenobyrinate -> 2 ADP + 2 L-Glutamate + 2 H+ + Hydrogenobyrinate a,c diamide + 2 Phosphate in the cytosol. Hydrogenobyrinic acid a,c-diamide synthase, encoded by SYNPCC7942_RS09410.
- ATP + Co2+ + H2O + Hydrogenobyrinate a,c diamide -> ADP + Cob(II)yrinate a,c diamide + 3 H+ + Phosphate in the cytosol. Cobaltochelatase, encoded by SYNPCC7942_RS00495 and SYNPCC7942_RS04275.
- 2 S-Adenosyl-L-methionine + Fe2+ + NAD+ + Uroporphyrinogen III -> 2 S-Adenosyl-L-homocysteine + 5 H+ + NADH + Siroheme in the cytosol. Siroheme synthsis, encoded by SYNPCC7942_RS13295 and SYNPCC7942_RS13300.

Genes: SYNPCC7942_RS00495, SYNPCC7942_RS04275, SYNPCC7942_RS00965, SYNPCC7942_RS09390, SYNPCC7942_RS09410, SYNPCC7942_RS09405, SYNPCC7942_RS09385, SYNPCC7942_RS09395, SYNPCC7942_RS00110, SYNPCC7942_RS13295, SYNPCC7942_RS13300